AraGEM3 (AsaLap/PlantGEMs): Flavonoid biosynthesis
Organism: Arabidopsis thaliana
47 reactions and 18 genes.

1. chalcone and stilbene synthase family protein (R01613_c), EC 2.3.1.74
   p-Coumaroyl-CoA + 3 Malonyl-CoA → Isosalipurpol + 4 CoA_c + 3 CO2_c  (cytosol)
   Genes: LAP6 [AT1G02050] or TT4 [AT5G13930]

2. naringenin 3-dioxygenase / flavanone 3-hydroxylase (F3H) (R02444_c), EC 1.14.11.9
   Naringenin + 2-Oxoglutarate_c + Oxygen_c → Dihydrokaempferol + Succinate_c + CO2_c  (cytosol)
   Genes: F3H [AT3G51240]

3. dihydroflavonol 4-reductase (dihydrokaempferol 4-reductase) (DFR) (R03123_c), EC 1.1.1.219
   Dihydrokaempferol + NADPH + H+_c → cis-3,4-Leucopelargonidin + NADP+  (cytosol)
   Genes: DFR [AT5G42800]

4. leucoanthocyanidin dioxygenase, putative / anthocyanidin synthase, putative (R04276_c), EC 1.14.11.19
   cis-3,4-Leucopelargonidin + 2-Oxoglutarate_c + Oxygen_c → Pelargonidin + Succinate_c + CO2_c + 2 H2O_c  (cytosol)
   Genes: AT4G22870 or LDOX [AT4G22880]

5. UDP-glucoronosyl/UDP-glucosyl transferase family protein (R06534_c), EC 2.4.1.115
   Pelargonidin + UDP-glucose → Pelargonidin 3-O-glucoside + UDP  (cytosol)

6. dihydroflavonol 4-reductase (dihydrokaempferol 4-reductase) family (BAN) (R06541_c), EC 1.3.1.77
   Pelargonidin + 2 NADP+ → (-)-Epiafzelechin + 2 NADPH + H+_c  (cytosol)
   Genes: BAN [AT1G61720]

7. cytochrome P450 75A5 / flavonoid 3'-monooxygenase / flavonoid 3'-hydroxylase (F3'H) (F3'5'H) (TT7) (R02442_c), EC 1.14.13.88
   Naringenin + NADPH + H+_c + Oxygen_c → Eriodictyol + NADP+ + H2O_c  (cytosol)

8. naringenin 3-dioxygenase / flavanone 3-hydroxylase (F3H) (R03640_c), EC 1.14.11.9
   Eriodictyol + 2-Oxoglutarate_c + Oxygen_c → Taxifolin + Succinate_c + CO2_c  (cytosol)
   Genes: F3H [AT3G51240]

9. flavonol synthase 1 (FLS1) (R02160_c), EC 1.14.11.23
   Taxifolin + 2-Oxoglutarate_c + Oxygen_c → Quercetin + Succinate_c + CO2_c + H2O_c  (cytosol)
   Genes: FLS1 [AT5G08640] or FLS3 [AT5G63590]

10. O-methyltransferase 1 (R02157_c), EC 2.1.1.76
   S-Adenosyl-L-methionine + Quercetin → S-Adenosyl-L-homocysteine + 3',4',5,7-Tetrahydroxy-3-methoxyflavone  (cytosol)
   Genes: OMT1 [AT5G54160]

11. UDP-glucoronosyl/UDP-glucosyl transferase family protein (R02158_c), EC 2.4.1.91
   UDP-glucose + Quercetin → UDP + Quercetin 3-O-glucoside  (cytosol)
   Genes: UGT78D2 [AT5G17050]

12. dihydroflavonol 4-reductase (dihydrokaempferol 4-reductase) (DFR) (R03636_c), EC 1.1.1.219
   Taxifolin + NADPH → Leucocyanidin + NADP+  (cytosol)
   Genes: DFR [AT5G42800]

13. leucoanthocyanidin dioxygenase, putative / anthocyanidin synthase, putative (R05036_c), EC 1.14.11.19
   Leucocyanidin + 2-Oxoglutarate_c + Oxygen_c → Cyanidin + Succinate_c + CO2_c + 2 H2O_c  (cytosol)
   Genes: AT4G22870 or LDOX [AT4G22880]

14. UDP-glucoronosyl/UDP-glucosyl transferase family protein (R06535_c), EC 2.4.1.115
   Cyanidin + UDP-glucose → Cyanidin 3-O-glucoside + UDP  (cytosol)

15. dihydroflavonol 4-reductase (dihydrokaempferol 4-reductase) family (BAN) (R06542_c), EC 1.3.1.77
   Cyanidin + 2 NADP+ → (-)-Epicatechin + 2 NADPH + H+_c  (cytosol)
   Genes: BAN [AT1G61720]

16. dihydroflavonol 4-reductase (dihydrokaempferol 4-reductase) (DFR) (R04901_c), EC 1.1.1.234
   Eriodictyol + NADPH + H+_c → cis-3,4-leucopelargonidin:NADP+ 4-oxidoreductase; Luteoforol + NADP+  (cytosol)

17. dihydroflavonol 4-reductase (dihydrokaempferol 4-reductase) (DFR) (R05038_c), EC 1.1.1.219
   Dihydromyricetin + NADPH + H+_c → Leucodelphinidin + NADP+  (cytosol)
   Genes: DFR [AT5G42800]

18. leucoanthocyanidin dioxygenase, putative / anthocyanidin synthase, putative (R05037_c), EC 1.14.11.19
   Leucodelphinidin + 2-Oxoglutarate_c + Oxygen_c → Delphinidin + Succinate_c + CO2_c + 2 H2O_c  (cytosol)
   Genes: AT4G22870 or LDOX [AT4G22880]

19. UDP-glucoronosyl/UDP-glucosyl transferase family protein (R06536_c), EC 2.4.1.115
   Delphinidin + UDP-glucose → Delphinidin 3-O-glucoside + UDP  (cytosol)

20. dihydroflavonol 4-reductase (dihydrokaempferol 4-reductase) family (BAN) (R06543_c), EC 1.3.1.77
   Delphinidin + 2 NADP+ → (-)-Epigallocatechin + 2 NADPH + H+_c  (cytosol)
   Genes: BAN [AT1G61720]

21. cytochrome P450 75A5 / flavonoid 3'-monooxygenase / flavonoid 3'-hydroxylase (F3'H) (F3'5'H) (TT7) (R06537_c), EC 1.14.13.21
   Apigenin + NADPH + H+_c + Oxygen_c → Luteolin + NADP+ + H2O_c  (cytosol)
   Genes: TT7 [AT5G07990]

22. cytochrome P450 75A5 / flavonoid 3'-monooxygenase / flavonoid 3'-hydroxylase (F3'H) (F3'5'H) (TT7) (R06538_c), EC 1.14.13.21
   Kaempferol + NADPH + H+_c + Oxygen_c → Quercetin + NADP+ + H2O_c  (cytosol)
   Genes: TT7 [AT5G07990]

23. dihydroflavonol 4-reductase (dihydrokaempferol 4-reductase) (DFR) (R06610_c), EC 1.1.1.234
   Naringenin + NADPH + H+_c → Apiforol + NADP+  (cytosol)

24. TT7 (TRANSPARENT TESTA 7); flavonoid 3'-monooxygenase/ oxygen binding (R08002_c), EC 1.14.13.21
   Liquiritigenin + NADPH + H+_c + Oxygen_c → Butin + NADP+ + H2O_c  (cytosol)
   Genes: TT7 [AT5G07990]

25. F3H (TRANSPARENT TESTA 6); naringenin 3-dioxygenase (R07997_c), EC 1.14.11.9
   Butin + 2-Oxoglutarate_c + Oxygen_c → Fustin + Succinate_c + CO2_c  (cytosol)
   Genes: F3H [AT3G51240]

26. DFR (DIHYDROFLAVONOL 4-REDUCTASE); dihydrokaempferol 4-reductase (R07999_c), EC 1.1.1.219
   Fustin + NADPH + H+_c → Fisetinidol-4beta-ol + NADP+  (cytosol)
   Genes: DFR [AT5G42800]

27. TT7 (TRANSPARENT TESTA 7); flavonoid 3'-monooxygenase/ oxygen binding (R08032_c), EC 1.14.13.21
   Garbanzol + NADPH + H+_c + Oxygen_c → Fustin + NADP+ + H2O_c  (cytosol)
   Genes: TT7 [AT5G07990]

28. DFR (DIHYDROFLAVONOL 4-REDUCTASE); dihydrokaempferol 4-reductase (R07998_c), EC 1.1.1.219
   Garbanzol + NADPH + H+_c → 5-Deoxyleucopelargonidin + NADP+  (cytosol)
   Genes: DFR [AT5G42800]

29. leucoanthocyanidin dioxygenase, putative / anthocyanidin synthase, putative (R05723_c), EC 1.14.11.19
   Leucocyanidin + 2-Oxoglutarate_c + Oxygen_c → Taxifolin + Succinate_c + CO2_c + H2O_c  (cytosol)
   Genes: AT4G22870 or LDOX [AT4G22880]

30. leucoanthocyanidin dioxygenase, putative / anthocyanidin synthase, putative (R06540_c), EC 1.14.11.19
   cis-3,4-Leucopelargonidin + 2-Oxoglutarate_c + Oxygen_c → Dihydrokaempferol + Succinate_c + CO2_c + H2O_c  (cytosol)
   Genes: AT4G22870 or LDOX [AT4G22880]

31. cytochrome P450 75A5 / flavonoid 3'-monooxygenase / flavonoid 3'-hydroxylase (F3'H) (F3'5'H) (TT7) (R03124_c), EC 1.14.13.88
   Dihydrokaempferol + Oxygen_c + NADPH → Taxifolin + NADP+ + H2O_c  (cytosol)

32. flavonol synthase 1 (FLS1) (R03126_c), EC 1.14.11.23
   Dihydrokaempferol + 2-Oxoglutarate_c + Oxygen_c → Kaempferol + Succinate_c + CO2_c + H2O_c  (cytosol)
   Genes: FLS1 [AT5G08640] or FLS3 [AT5G63590]

33. O-methyltransferase 1 (R05035_c), EC 2.1.1.76
   S-Adenosyl-L-methionine + Kaempferol → S-Adenosyl-L-homocysteine + 3-Methoxyapigenin  (cytosol)
   Genes: OMT1 [AT5G54160]

34. UDP-glucoronosyl/UDP-glucosyl transferase family protein (R06611_c), EC 2.4.1.91
   Kaempferol + UDP-glucose → Kaempferol 3-O-glucoside + UDP  (cytosol)
   Genes: UGT78D2 [AT5G17050]

35. chalcone-flavanone isomerase / chalcone isomerase (CHI) (R02446_c), EC 5.5.1.6
   Naringenin → Isosalipurpol  (cytosol)
   Genes: TT5 [AT3G55120] or AT5G66220

36. naringenin 3-dioxygenase / flavanone 3-hydroxylase (F3H) (R05039_c), EC 1.14.11.9
   Pentahydroxyflavanone + 2-Oxoglutarate_c + Oxygen_c → Dihydromyricetin + Succinate_c + CO2_c  (cytosol)
   Genes: F3H [AT3G51240]

37. flavonol synthase 1 (FLS1) (R06539_c), EC 1.14.11.23
   Dihydromyricetin + 2-Oxoglutarate_c + Oxygen_c → Myricetin + Succinate_c + CO2_c + H2O_c  (cytosol)
   Genes: FLS1 [AT5G08640] or FLS3 [AT5G63590]

38. chalcone and stilbene synthase family protein (R06568_c), EC 1.3.1.-
   p-Coumaroyl-CoA → Isoliquiritigenin  (cytosol)
   Genes: AT1G74470 or AT1G75280 or CER10 [AT3G55360] or PRR2 [AT4G13660]

39. chalcone-flavanone isomerase / chalcone isomerase (CHI) (R06556_c), EC 5.5.1.6
   Isoliquiritigenin ⇌ Liquiritigenin  (cytosol)
   Genes: TT5 [AT3G55120] or AT5G66220

40. F3H (TRANSPARENT TESTA 6); naringenin 3-dioxygenase (R07996_c), EC 1.14.11.9
   Liquiritigenin + 2-Oxoglutarate_c + Oxygen_c → Garbanzol + Succinate_c + CO2_c  (cytosol)
   Genes: F3H [AT3G51240]

41. chalcone and stilbene synthase family protein (R07987_c), EC 2.3.1.74
   Cinnamoyl-CoA + 3 Malonyl-CoA → Pinocembrin chalcone + 4 CoA_c + 3 CO2_c  (cytosol)
   Genes: LAP6 [AT1G02050] or TT4 [AT5G13930]

42. A11/CFI/TT5 (TRANSPARENT TESTA 5); chalcone isomerase (R07990_c), EC 5.5.1.6
   Pinocembrin chalcone → Pinocembrin  (cytosol)
   Genes: TT5 [AT3G55120] or AT5G66220

43. F3H (TRANSPARENT TESTA 6); naringenin 3-dioxygenase (R07993_c), EC 1.14.11.9
   Pinocembrin + 2-Oxoglutarate_c + Oxygen_c → Pinobanksin + Succinate_c + CO2_c  (cytosol)
   Genes: F3H [AT3G51240]

44. FLS (FLAVONOL SYNTHASE) (R08082_c), EC 1.14.11.23
   Pinobanksin + 2-Oxoglutarate_c + Oxygen_c → Galangin + Succinate_c + CO2_c + H2O_c  (cytosol)
   Genes: FLS1 [AT5G08640] or FLS3 [AT5G63590]

45. chalcone and stilbene synthase family protein (R07988_c), EC 2.3.1.74
   Caffeoyl-CoA + 3 Malonyl-CoA → Eriodictyol chalcone + 4 CoA_c + 3 CO2_c  (cytosol)
   Genes: LAP6 [AT1G02050] or TT4 [AT5G13930]

46. chalcone and stilbene synthase family protein (R07989_c), EC 2.3.1.74
   Feruloyl-CoA + 3 Malonyl-CoA → Homoeriodictyol chalcone + 4 CoA_c + 3 CO2_c  (cytosol)
   Genes: LAP6 [AT1G02050] or TT4 [AT5G13930]

47. A11/CFI/TT5 (TRANSPARENT TESTA 5); chalcone isomerase (R07995_c), EC 5.5.1.6
   Butein → Butin  (cytosol)
   Genes: TT5 [AT3G55120] or AT5G66220

Genes: LAP6, TT4, OMT1, UGT78D2, FLS1, FLS3, F3H, TT5, AT5G66220, DFR, AT4G22870, LDOX, TT7, BAN, AT1G74470, AT1G75280, CER10, PRR2